# Starch and sucrose metabolism - Klebsiella michiganensis KCTC 1686
KEGG pathway kox00500
Organism: Klebsiella michiganensis KCTC 1686 (Prokaryotes > Bacteria > Enterobacteria > Klebsiella)
Projected from a reference pathway through KEGG orthologs, so not all of it need apply to this organism.
Class: Metabolism > Carbohydrate metabolism

Trehalose biosynthesis, D-glucose-1P => trehalose (module M00565, complete in this genome)
1) D-Glucose 1-phosphate => ADP-glucose. ATP + D-Glucose 1-phosphate <=> Diphosphate + ADP-glucose (R00948, EC 2.7.7.27). Catalysed by glucose-1-phosphate adenylyltransferase: glgC (KOX_04725).
2) ADP-glucose => Amylose. ADP-glucose + Amylose <=> ADP + Amylose (R02421, EC 2.4.1.21). Catalysed by starch synthase: glgA (KOX_04720).
3) Amylose <=> Starch (R02110, EC 2.4.1.18). Catalysed by 1,4-alpha-glucan branching enzyme: KOX_04735.
4) Starch => Maltodextrin. Starch + n H2O <=> (n+1) Maltodextrin (R11261, EC 3.2.1.68). Catalysed by isoamylase: KOX_20450.
5) Maltodextrin <=> 1-alpha-D-[(1->4)-alpha-D-Glucosyl](n-1)-alpha-D-glucopyranoside (R01824, EC 5.4.99.15). Catalysed by (1->4)-alpha-D-glucan 1-alpha-D-glucosylmutase: KOX_20445.
6) 1-alpha-D-[(1->4)-alpha-D-Glucosyl](n-1)-alpha-D-glucopyranoside => alpha,alpha-Trehalose. 1-alpha-D-[(1->4)-alpha-D-Glucosyl](n-1)-alpha-D-glucopyranoside + H2O <=> alpha,alpha-Trehalose + Maltodextrin (R11256, EC 3.2.1.141). Catalysed by maltooligosyltrehalose trehalohydrolase: KOX_20440.

Glycogen degradation, glycogen => glucose-6P (module M00855, complete in this genome)
1) Starch => D-Glucose 1-phosphate. Starch + Orthophosphate <=> Amylose + D-Glucose 1-phosphate (R02111, EC 2.4.1.1). Catalysed by glycogen phosphorylase: KOX_04680, KOX_04715; 4-alpha-glucanotransferase: malQ (KOX_04675); pullulanase: KOX_11320; glycogen debranching enzyme: KOX_04730.
2) D-Glucose 1-phosphate <=> D-Glucose 6-phosphate (R08639, EC 5.4.2.2). Catalysed by phosphoglucomutase: KOX_14430.

Further reactions
- D-Glucose 1-phosphate => UDP-glucose. UTP + D-Glucose 1-phosphate <=> Diphosphate + UDP-glucose (R00289, EC 2.7.7.9). Catalysed by UTP--glucose-1-phosphate uridylyltransferase: KOX_25220, KOX_23040.
- D-Glucose => D-Glucose 6-phosphate. ATP + D-Glucose <=> ADP + D-Glucose 6-phosphate (R00299, EC 2.7.1.2). Catalysed by glucokinase: glk (KOX_26735).
- alpha,alpha-Trehalose => D-Glucose. alpha,alpha-Trehalose + H2O <=> 2 D-Glucose (R00010, EC 3.2.1.28). Catalysed by alpha,alpha-trehalase: treA (KOX_23470), treF (KOX_05310).
- D-Glucose 6-phosphate <=> D-Fructose 6-phosphate (R00771, EC 5.3.1.9). Catalysed by glucose-6-phosphate isomerase: pgi (KOX_08170).
- UDP-glucose + D-Glucose 6-phosphate => alpha,alpha'-Trehalose 6-phosphate. UDP-glucose + alpha-D-Glucose 6-phosphate <=> UDP + alpha,alpha'-Trehalose 6-phosphate (R02737, EC 2.4.1.15). Catalysed by trehalose 6-phosphate synthase: KOX_24010.
- alpha,alpha'-Trehalose 6-phosphate => D-Glucose + D-Glucose 6-phosphate. H2O + alpha,alpha'-Trehalose 6-phosphate <=> D-Glucose + D-Glucose 6-phosphate (R00837, EC 3.2.1.122, 3.2.1.93). Catalysed by trehalose-6-phosphate hydrolase: KOX_09255; maltose-6'-phosphate glucosidase: KOX_24775, KOX_06480.
- alpha,alpha'-Trehalose 6-phosphate => alpha,alpha-Trehalose. alpha,alpha'-Trehalose 6-phosphate + H2O <=> alpha,alpha-Trehalose + Orthophosphate (R02778, EC 3.1.3.12). Catalysed by trehalose 6-phosphate phosphatase: KOX_24015.
- alpha,alpha-Trehalose => alpha,alpha'-Trehalose 6-phosphate. alpha,alpha-Trehalose + Protein N(pi)-phospho-L-histidine <=> alpha,alpha'-Trehalose 6-phosphate + Protein histidine (R02780, EC 2.7.1.201). Catalysed by sugar PTS system EIIA component: KOX_26855; trehalose PTS system EIIBC or EIIBCA component: KOX_09260.
- Cellobiose => D-Glucose. Cellobiose + H2O <=> 2 D-Glucose (R00306, EC 3.2.1.21). Catalysed by beta-glucosidase: KOX_25615, KOX_18370, KOX_23455.
- Cellobiose => 6-Phospho-beta-D-glucosyl-(1,4)-D-glucose. Protein N(pi)-phospho-L-histidine + Cellobiose <=> Protein histidine + 6-Phospho-beta-D-glucosyl-(1,4)-D-glucose (R11172, EC 2.7.1.205). Catalysed by cellobiose PTS system EIIA component: KOX_06335, KOX_07925, KOX_00770, KOX_18205; cellobiose PTS system EIIB component: KOX_18995, KOX_06325, KOX_07930, KOX_17630, KOX_00760, KOX_18195, KOX_09240; cellobiose PTS system EIIC component: KOX_01675, KOX_06330, KOX_09250, KOX_00755, KOX_00765, KOX_18200, KOX_21045, KOX_10235.
- 6-Phospho-beta-D-glucosyl-(1,4)-D-glucose => D-Glucose 6-phosphate + D-Glucose. 6-Phospho-beta-D-glucosyl-(1,4)-D-glucose + H2O <=> D-Glucose + D-Glucose 6-phosphate (R00839, EC 3.2.1.86). Catalysed by 6-phospho-beta-glucosidase: KOX_09245, KOX_18215; 6-phospho-beta-glucosidase: KOX_25655, celA (KOX_27145), KOX_00650, KOX_02465, KOX_15175, KOX_00740, KOX_13335, KOX_01670.
- Cellodextrin => Cellobiose + D-Glucose. Cellodextrin + (n-2) H2O <=> (n-2) D-Glucose + Cellobiose (R02887, EC 3.2.1.21). Catalysed by beta-glucosidase: KOX_25615, KOX_18370, KOX_23455.
- Starch <=> Dextrin + Maltose (R02112, EC 3.2.1.1). Catalysed by alpha-amylase: KOX_24145, malS (KOX_05655); maltose alpha-D-glucosyltransferase / alpha-amylase: KOX_22195.
- Maltose => D-Glucose. Maltose + H2O <=> 2 D-Glucose (R00028, EC 3.2.1.20). Catalysed by alpha-glucosidase: KOX_15200, KOX_12475.
- Maltose <=> alpha,alpha-Trehalose (R01557, EC 5.4.99.16). Catalysed by maltose alpha-D-glucosyltransferase / alpha-amylase: KOX_22195.
- Maltose => Maltose 6'-phosphate. Protein N(pi)-phospho-L-histidine + Maltose <=> Protein histidine + Maltose 6'-phosphate (R04111, EC 2.7.1.208). Catalysed by alpha-glucoside PTS system EIICB component: KOX_06095, KOX_06485, KOX_24780; sugar PTS system EIIA component: KOX_26855; maltose/glucose PTS system EIICB component: KOX_21915.
- Maltose 6'-phosphate => D-Glucose + D-Glucose 6-phosphate. H2O + Maltose 6'-phosphate <=> D-Glucose + D-Glucose 6-phosphate (R00838, EC 3.2.1.122). Catalysed by maltose-6'-phosphate glucosidase: KOX_24775, KOX_06480.
- Maltose => D-Glucose + Amylose. Amylose + n D-Glucose <=> n Maltose (R05196, EC 2.4.1.25). Catalysed by 4-alpha-glucanotransferase: malQ.
- Maltodextrin => Maltose. Maltodextrin + H2O <=> Maltose (R11262, EC 3.2.1.1). Catalysed by alpha-amylase: KOX_24145, malS; maltose alpha-D-glucosyltransferase / alpha-amylase: KOX_22195.
- Sucrose => D-Glucose + D-Fructose. Sucrose + H2O <=> D-Fructose + D-Glucose (R00801, EC 3.2.1.20, 3.2.1.26). Catalysed by alpha-glucosidase: KOX_15200, KOX_12475; beta-fructofuranosidase: KOX_01765, KOX_07150, KOX_13360.
- D-Fructose => D-Fructose 6-phosphate. ATP + D-Fructose <=> ADP + D-Fructose 6-phosphate (R00760, EC 2.7.1.4). Catalysed by fructokinase: KOX_12435, KOX_27450, KOX_00775, KOX_06115, KOX_20965, KOX_13375.
- Sucrose => Sucrose 6-phosphate. Sucrose + Protein N(pi)-phospho-L-histidine <=> Sucrose 6-phosphate + Protein histidine (R00811, EC 2.7.1.211). Catalysed by sucrose PTS system EIIBCA or EIIBC component: KOX_13365.
- Sucrose 6-phosphate => D-Fructose + D-Glucose 6-phosphate. Sucrose 6-phosphate + H2O <=> D-Fructose + D-Glucose 6-phosphate (R03921, EC 3.2.1.26). Catalysed by beta-fructofuranosidase: KOX_01765, KOX_07150, KOX_13360.
- UDP-glucose => Cellulose. UDP-glucose + Cellulose <=> UDP + Cellulose (R02889, EC 2.4.1.12). Catalysed by cellulose synthase (UDP-forming): KOX_05460, bcsA (KOX_05400).
- beta-D-Glucoside => D-Glucose. beta-D-Glucoside + H2O <=> D-Glucose + ROH (R03527, EC 3.2.1.21). Catalysed by beta-glucosidase: KOX_25615, KOX_18370, KOX_23455.

Modules complete in this genome
- Trehalose biosynthesis, D-glucose-1P => trehalose (M00565)
- Glycogen degradation, glycogen => glucose-6P (M00855)
- Glycogen biosynthesis, glucose-1P => glycogen/starch (M00854)
